One subsystem of KBase model GCF_000521505.1, a genome-scale metabolic model of Advenella mimigardefordensis DPN7: 23 reactions and 32 genes.
The model file names no subsystems; reactions are grouped by the subsystem or pathway that their identifiers have in BiGG, VMH, KEGG or MetaCyc, so a group may be only a fragment of its pathway.

reaction | equation | compartment | EC | gene rule | PMID
Spermidine acetyltransferase (N8) | Acetyl-CoA + Spermidine => CoA + H+ + N8-Acetylspermidine | cytosol | 2.3.1.57 | MIM_RS18550 | -
N2-Acetyl-L-ornithine:2-oxoglutarate aminotransferase | 2-Oxoglutarate + N-Acetylornithine <=> L-Glutamate + 2-Acetamido-5-oxopentanoate | cytosol | 2.6.1.11 | MIM_RS01690 | -
ATP:L-glutamate 5-phosphotransferase | ATP + L-Glutamate <=> ADP + L-Glutamyl 5-phosphate | cytosol | 2.7.2.11 | MIM_RS15605 | -
L-glutamate-5-semialdehyde:NADP+ 5-oxidoreductase (phosphorylating) | NADPH + H+ + L-Glutamyl 5-phosphate => NADP + Phosphate + L-Glutamate5-semialdehyde | cytosol | 1.2.1.41 | MIM_RS07745 | -
L-glutamate 5-semialdehyde dehydratase (spontaneous) | L-Glutamate5-semialdehyde => H2O + H+ + 1-Pyrroline-5-carboxylate | cytosol | - | - | -
Proline dehydrogenase | FAD + L-Proline <=> FADH2 + 1-Pyrroline-5-carboxylate | cytosol | 1.5.99.8 | MIM_RS03415 | -
L-Proline:NADP+ 5-oxidoreductase | NADP + L-Proline <=> NADPH + 2 H+ + 1-Pyrroline-5-carboxylate | cytosol | 1.5.1.2 | MIM_RS10040 | -
L-Proline:NAD+ 5-oxidoreductase | NAD + L-Proline <=> NADH + 2 H+ + 1-Pyrroline-5-carboxylate | cytosol | 1.5.1.2 | MIM_RS10040 | -
L-Glutamate 5-semialdehyde:NAD+ oxidoreductase | H2O + NAD + L-Glutamate5-semialdehyde => NADH + L-Glutamate + 2 H+ | cytosol | 1.2.1.88, 1.5.1.12 | MIM_RS03415 | -
Acetyl-CoA:L-glutamate N-acetyltransferase | Acetyl-CoA + L-Glutamate => CoA + H+ + N-Acetyl-L-glutamate | cytosol | 2.3.1.1 | MIM_RS08000 and MIM_RS15580 | -
N2-Acetyl-L-ornithine:L-glutamate N-acetyltransferase | L-Glutamate + N-Acetylornithine <=> Ornithine + N-Acetyl-L-glutamate | cytosol | 2.3.1.35 | MIM_RS15580 | -
L-ornithine carboxy-lyase (putrescine-forming) | Ornithine + H+ => CO2 + Putrescine | cytosol | 4.1.1.17 | MIM_RS17350 | -
L-ornithine ammonia-lyase (cyclizing; L-proline-forming) | Ornithine => NH3 + L-Proline | cytosol | 4.3.1.12 | MIM_RS21425 and MIM_RS21050 and MIM_RS17635 | -
N2-Acetyl-L-ornithine amidohydrolase | H2O + N-Acetylornithine <=> Acetate + Ornithine | cytosol | 3.5.1.14, 3.5.1.16 | MIM_RS01225 | -
Carbamoyl-phosphate:L-ornithine carbamoyltransferase | Ornithine + Carbamoylphosphate => Phosphate + H+ + Citrulline | cytosol | 2.1.3.3 | MIM_RS08305 | -
ATP:N-acetyl-L-glutamate 5-phosphotransferase | ATP + N-Acetyl-L-glutamate <=> ADP + n-acetylglutamyl-phosphate | cytosol | 2.7.2.8 | MIM_RS02830 | -
N-acetyl-L-glutamate-5-semialdehyde:NADP+ 5-oxidoreductase (phosphrylating) | NADPH + H+ + n-acetylglutamyl-phosphate => NADP + Phosphate + 2-Acetamido-5-oxopentanoate | cytosol | 1.2.1.38 | MIM_RS15400 | -
L-arginine carboxy-lyase (agmatine-forming) | L-Arginine + H+ => CO2 + Agmatine | cytosol | 4.1.1.19 | MIM_RS17350 | -
L-Arginine amidinohydrolase | H2O + L-Arginine => Ornithine + Urea | cytosol | 3.5.3.1 | MIM_RS21280 | -
trans-4-Hydroxy-L-proline:(acceptor) oxidoreductase | FAD + trans-4-Hydroxy-L-proline <=> FADH2 + 3-Hydroxy-L-1-pyrroline-5-carboxylate | cytosol | 1.5.-.- | MIM_RS03415 | -
4-Aminobutyraldehyde:NAD+ oxidoreductase | H2O + NADP + 4-Aminobutanal => NADPH + 2 H+ + GABA | cytosol | 1.2.1.3 | MIM_RS13030 and MIM_RS09310 and MIM_RS05160 and MIM_RS01190 and MIM_RS21005 and MIM_RS07405 and MIM_RS16170 and MIM_RS18830 and MIM_RS10945 and MIM_RS07390 and MIM_RS11020 and MIM_RS10765 and MIM_RS10665 | -
4-aminobutanal:NAD+ 1-oxidoreductase | H2O + NAD + 4-Aminobutanal => NADH + 2 H+ + GABA | cytosol | 1.2.1.-, 1.2.1.19, 1.2.1.3 | MIM_RS13030 and MIM_RS09310 and MIM_RS01190 and MIM_RS21005 and MIM_RS18830 and MIM_RS07405 and MIM_RS16170 and MIM_RS05160 and MIM_RS10945 and MIM_RS07390 and MIM_RS11020 and MIM_RS10765 and MIM_RS10665 | -
Urea-1-carboxylate amidohydrolase | H2O + 3 H+ + Allophanate => 2 CO2 + 2 NH3 | cytosol | 3.5.1.54 | MIM_RS02940 and MIM_RS02935 | -

Subsystem: Arginine and proline metabolism